Path2Models BMID000000142411: Phenylalanine metabolism
Organism: Listeria monocytogenes serotype 1/2a (strain 10403S)
7 reactions and 6 genes.
The model assigns no subsystems; reactions are grouped by the KEGG pathway of their KEGG reaction, so a group may be only a fragment of its pathway. Arrows are two-way because the pipeline did not curate directions.

- 2-oxoglutarate + L-phenylalanine ⇌ keto-phenylpyruvate + L-glutamate in the intracellular. L-Phenylalanine:2-oxoglutarate aminotransferase (EC 2.6.1.1, 2.6.1.24, 2.6.1.42, 2.6.1.5, 2.6.1.57, 2.6.1.58, 2.6.1.60, 2.6.1.7, 2.6.1.9), encoded by LMRG_01072 or LMRG_01044.
- 2-oxoglutarate + D-phenylalanine zwitterion ⇌ keto-phenylpyruvate + D-glutamate in the intracellular. D-Phenylalanine:2-oxoglutarate aminotransferase (EC 2.6.1.21), encoded by LMRG_01347.
- H2O + NAD(+) + L-phenylalanine ⇌ H(+) + NADH(2-) + NH4(+) + keto-phenylpyruvate in the intracellular. L-phenylalanine:NAD+ oxidoreductase (deaminating) (EC 1.4.1.20, 1.4.1.9), encoded by LMRG_01044 or LMRG_01072.
- H(+) + NADH(2-) + acetyl-CoA(4-) ⇌ CoA + acetaldehyde + NAD(+) in the intracellular. acetaldehyde:NAD+ oxidoreductase (CoA-acetylating) (EC 1.2.1.10), encoded by LMRG_01332.
- H(+) + H2O + 2-phenylacetamide ⇌ H(+) + NH4(+) + phenylacetate in the intracellular. 2-phenylacetamide amidohydrolase (EC 3.5.1.4), encoded by LMRG_02147 or LMRG_02272.
- H2O + dioxygen + L-phenylalanine ⇌ NH4(+) + keto-phenylpyruvate + hydrogen peroxide in the intracellular. L-Phenylalanine:oxygen oxidoreductase (deaminating) (EC 1.4.3.2), encoded by LMRG_01044 or LMRG_01072.
- pyruvate + L-phenylalanine ⇌ keto-phenylpyruvate + L-alanine zwitterion in the intracellular. L-phenylalanine:pyruvate aminotransferase (EC 2.6.1.58), encoded by LMRG_01044 or LMRG_01072.